Cardiolipin Biosynthesis CL(16:1(9Z)/16:1(9Z)/22:5(4Z,7Z,10Z,13Z,16Z)/20:3(11Z,14Z,17Z)) (SMP0640676)

Organism: Rattus norvegicus
Category: Metabolite Pathway / Metabolic

Summary
Cardiolipin (CL) is an important component of the inner mitochondrial membrane where it constitutes about 20% of the total lipid composition. It is essential for the optimal function of numerous enzymes that are involved in mitochondrial energy metabolism (Wikipedia). Cardiolipin biosynthesis occurs mainly in the mitochondria, but there also exists an alternative synthesis route for CDP-diacylglycerol that takes place in the endoplasmic reticulum. This second route may supplement this pathway. All membrane-localized enzymes are coloured dark green in the image. First, dihydroxyacetone phosphate (or glycerone phosphate) from glycolysis is used by the cytosolic enzyme glycerol-3-phosphate dehydrogenase [NAD(+)] to synthesize sn-glycerol 3-phosphate. Second, the mitochondrial outer membrane enzyme glycerol-3-phosphate acyltransferase esterifies an acyl-group to the sn-1 position of sn-glycerol 3-phosphate to form 1-acyl-sn-glycerol 3-phosphate (lysophosphatidic acid or LPA). Third, the enzyme 1-acyl-sn-glycerol-3-phosphate acyltransferase converts LPA into phosphatidic acid (PA or 1,2-diacyl-sn-glycerol 3-phosphate) by esterifying an acyl-group to the sn-2 position of the glycerol backbone. PA is then transferred to the inner mitochondrial membrane to continue cardiolipin synthesis. Fourth, magnesium-dependent phosphatidate cytidylyltransferase catalyzes the conversion of PA into CDP-diacylglycerol. Fifth, CDP-diacylglycerol--glycerol-3-phosphate 3-phosphatidyltransferase synthesizes phosphatidylglycerophosphate (PGP). Sixth, phosphatidylglycerophosphatase and protein-tyrosine phosphatase dephosphorylates PGP to form phosphatidylglycerol (PG). Last, cardiolipin synthase catalyzes the synthesis of cardiolipin by transferring a phosphatidyl group from a second CDP-diacylglycerol to PG. It requires a divalent metal cation cofactor.

References
PMID 15057822, PMID 22673903, PMID 15489334, PMID 15632090